Cardiolipin Biosynthesis CL(i-14:0/i-14:0/a-21:0/a-13:0) (SMP0062365, PW063317)

Organism: Homo sapiens
Category: Disease

Description
Cardiolipin (CL) is an important component of the inner mitochondrial membrane where it constitutes about 20% of the total lipid composition. It is essential for the optimal function of numerous enzymes that are involved in mitochondrial energy metabolism. (Wikipedia) Cardiolipin biosynthesis occurs mainly in the mitochondria, but there also exists an alternative synthesis route for CDP-diacylglycerol that takes place in the endoplasmic reticulum. This second route may supplement this pathway. All membrane-localized enzymes are coloured dark green in the image. First, dihydroxyacetone phosphate (or glycerone phosphate) from glycolysis is used by the cytosolic enzyme glycerol-3-phosphate dehydrogenase [NAD(+)] to synthesize sn-glycerol 3-phosphate. Second, the mitochondrial outer membrane enzyme glycerol-3-phosphate acyltransferase esterifies an acyl-group to the sn-1 position of sn-glycerol 3-phosphate to form 1-acyl-sn-glycerol 3-phosphate (lysophosphatidic acid or LPA). Third, the enzyme 1-acyl-sn-glycerol-3-phosphate acyltransferase converts LPA into phosphatidic acid (PA or 1,2-diacyl-sn-glycerol 3-phosphate) by esterifying an acyl-group to the sn-2 position of the glycerol backbone. PA is then transferred to the inner mitochondrial membrane to continue cardiolipin synthesis. Fourth, magnesium-dependent phosphatidate cytidylyltransferase catalyzes the conversion of PA into CDP-diacylglycerol. Fifth, CDP-diacylglycerol--glycerol-3-phosphate 3-phosphatidyltransferase synthesizes phosphatidylglycerophosphate (PGP). Sixth, phosphatidylglycerophosphatase and protein-tyrosine phosphatase dephosphorylates PGP to form phosphatidylglycerol (PG). Last, cardiolipin synthase catalyzes the synthesis of cardiolipin by transferring a phosphatidyl group from a second CDP-diacylglycerol to PG. It requires a divalent metal cation cofactor. Newly synthesized cardiolipins undergo remodeling, a process carried out by the enzyme tafazzin. A mutated tafazzin gene disrupts this post-synthetic remodeling and causes Barth syndrome (BTHS), an X-linked human disease (PMID: 16973164). BTHS patients seem to lack acyl specificity and consequently, many potential cardiolipin species can exist (PMID: 16226238).

Proteins
Phosphatidate cytidylyltransferase 2 (CDS2, O95674); Cardiolipin synthase (CRLS1, Q9UJA2); CDP-diacylglycerol--glycerol-3-phosphate 3-phosphatidyltransferase, mitochondrial (PGS1, Q32NB8); Glycerol-3-phosphate acyltransferase 1, mitochondrial (GPAM, Q9HCL2); Glycerol-3-phosphate dehydrogenase [NAD(+)], cytoplasmic (GPD1, P21695); Phosphatidylglycerophosphatase and protein-tyrosine phosphatase 1 (PTPMT1, Q8WUK0); 1-acyl-sn-glycerol-3-phosphate acyltransferase epsilon (AGPAT5, Q9NUQ2)

Metabolites
CDP-DG(a-21:0/a-13:0); CDP-DG(i-14:0/i-14:0); CL(i-14:0/i-14:0/a-21:0/a-13:0); Coenzyme A; Cytidine monophosphate; Cytidine triphosphate; Dihydroxyacetone phosphate; Glycerol 3-phosphate; Hydrogen Ion; Isotetradecanoyl-CoA; LPA(i-14:0/0:0); NAD; NADH; PA(i-14:0/i-14:0); PG(i-14:0/i-14:0); PGP(i-14:0/i-14:0); Phosphate; Pyrophosphate; Water

Steps
1. NADH + Dihydroxyacetone phosphate + Hydrogen Ion => NAD + Glycerol 3-phosphate; catalysed by Glycerol-3-phosphate dehydrogenase [NAD(+)], cytoplasmic (GPD1)
2. Isotetradecanoyl-CoA + Glycerol 3-phosphate => Coenzyme A + LPA(i-14:0/0:0); catalysed by Glycerol-3-phosphate acyltransferase 1, mitochondrial (GPAM)
3. LPA(i-14:0/0:0) + Isotetradecanoyl-CoA => Coenzyme A + PA(i-14:0/i-14:0); catalysed by 1-acyl-sn-glycerol-3-phosphate acyltransferase epsilon (AGPAT5)
4. PA(i-14:0/i-14:0) + Cytidine triphosphate => CDP-DG(i-14:0/i-14:0) + Pyrophosphate; catalysed by Phosphatidate cytidylyltransferase 2 (CDS2); EC 2.7.7.41
5. CDP-DG(i-14:0/i-14:0) + Glycerol 3-phosphate => Cytidine monophosphate + PGP(i-14:0/i-14:0); catalysed by CDP-diacylglycerol--glycerol-3-phosphate 3-phosphatidyltransferase, mitochondrial (PGS1); EC 2.7.8.5
6. PGP(i-14:0/i-14:0) + Water => PG(i-14:0/i-14:0) + Phosphate; catalysed by Phosphatidylglycerophosphatase and protein-tyrosine phosphatase 1 (PTPMT1)
7. PG(i-14:0/i-14:0) + CDP-DG(a-21:0/a-13:0) => Cytidine monophosphate + CL(i-14:0/i-14:0/a-21:0/a-13:0); catalysed by Cardiolipin synthase (CRLS1)

Linked pathways
Glycolysis via Dihydroxyacetone phosphate

References
PMID 16678169, PMID 21173190, PMID 22409430, PMID 18238778, PMID 16460752, PMID 24549054, PMID 7772607, PMID 14702039, PMID 17974005